1316412.3 (emmamglass/PATHGENN): Drug metabolism - cytochrome P450
Organism: Streptococcus sp. HSISS3
4 reactions and 5 genes.
The model file names no subsystems; reactions are grouped by the subsystem or pathway that their identifiers have in BiGG, VMH, KEGG or MetaCyc, so a group may be only a fragment of its pathway.
The model names genes by KEGG entries, such as ene:ENT_01630. These are probably homologs, not this organism's own genes.

reaction | equation | compartment | EC | gene rule | PMID
rxn11834_c: 2-phenyl-1,3-propanediol monocarbamate:NAD+ oxidoreductase | 2-Phenyl-1,3-propanediol monocarbamate + NAD ⇌ 3-Carbamoyl-2-phenylpropionaldehyde + NADH + H+ | cytosol | 1.1.1.1 | ene:ENT_01630 or ste:STER_0949 or ssah:HSISS4_01053 | -
rxn11838_c: 4-hydroxy-5-phenyltetrahydro-1,3-oxazin-2-one:NAD+ oxidoreductase | 4-Hydroxy-5-phenyltetrahydro-1,3-oxazin-2-one + NAD → 5-Phenyl-1,3-oxazinane-2,4-dione + NADH + H+ | cytosol | 1.1.1.1 | ene:ENT_01630 or ste:STER_0949 or ssah:HSISS4_01053 | -
rxn11809_c: alcophosphamide:NAD+ oxidoreductase | Aldophosphamide + NADH + H+ ⇌ Alcophosphamide + NAD | cytosol | 1.1.1.1 | ene:ENT_01630 or ste:STER_0949 or ssah:HSISS4_01053 | -
rxn11808_c: 4-Glutathionyl Cyclophosphamide Hydrolase | GSH + Aldophosphamide ⇌ 4-Glutathionyl cyclophosphamide + H2O | cytosol | 2.5.1.18 | sjp:SJA_C1-19860 or sar:SAR0971 | -

Genes: ene:ENT_01630, ste:STER_0949, ssah:HSISS4_01053, sjp:SJA_C1-19860, sar:SAR0971